Cardiolipin Biosynthesis CL(16:0/18:0/18:0/18:0) (SMP0068564, PW069577)

Organism: Mus musculus
Category: Metabolic
Propagated by homology from PW027992

Summary:
Cardiolipin (CL) is an important component of the inner mitochondrial membrane where it constitutes about 20% of the total lipid composition. It is essential for the optimal function of numerous enzymes that are involved in mitochondrial energy metabolism (Wikipedia). Cardiolipin biosynthesis occurs mainly in the mitochondria, but there also exists an alternative synthesis route for CDP-diacylglycerol that takes place in the endoplasmic reticulum. This second route may supplement this pathway. All membrane-localized enzymes are coloured dark green in the image. First, dihydroxyacetone phosphate (or glycerone phosphate) from glycolysis is used by the cytosolic enzyme glycerol-3-phosphate dehydrogenase [NAD(+)] to synthesize sn-glycerol 3-phosphate. Second, the mitochondrial outer membrane enzyme glycerol-3-phosphate acyltransferase esterifies an acyl-group to the sn-1 position of sn-glycerol 3-phosphate to form 1-acyl-sn-glycerol 3-phosphate (lysophosphatidic acid or LPA). Third, the enzyme 1-acyl-sn-glycerol-3-phosphate acyltransferase converts LPA into phosphatidic acid (PA or 1,2-diacyl-sn-glycerol 3-phosphate) by esterifying an acyl-group to the sn-2 position of the glycerol backbone. PA is then transferred to the inner mitochondrial membrane to continue cardiolipin synthesis. Fourth, magnesium-dependent phosphatidate cytidylyltransferase catalyzes the conversion of PA into CDP-diacylglycerol. Fifth, CDP-diacylglycerol--glycerol-3-phosphate 3-phosphatidyltransferase synthesizes phosphatidylglycerophosphate (PGP). Sixth, phosphatidylglycerophosphatase and protein-tyrosine phosphatase dephosphorylates PGP to form phosphatidylglycerol (PG). Last, cardiolipin synthase catalyzes the synthesis of cardiolipin by transferring a phosphatidyl group from a second CDP-diacylglycerol to PG. It requires a divalent metal cation cofactor.

Reactions and transport:
1. NADH + Dihydroxyacetone phosphate + Hydrogen Ion => NAD + Glycerol 3-phosphate; catalyst: Glycerol-3-phosphate dehydrogenase [NAD(+)], cytoplasmic (Gpd1)
2. Palmityl-CoA + Glycerol 3-phosphate => Coenzyme A + LPA(16:0/0:0); catalyst: Glycerol-3-phosphate acyltransferase 1, mitochondrial (Gpam)
3. Stearoyl-CoA + LPA(16:0/0:0) => Coenzyme A + PA(16:0/18:0); catalyst: 1-acyl-sn-glycerol-3-phosphate acyltransferase epsilon (Agpat5)
4. Transport: PA(16:0/18:0) [Mitochondrial Outer Membrane] => PA(16:0/18:0) [Mitochondrial Inner Membrane]
5. Cytidine triphosphate + PA(16:0/18:0) => CDP-DG(16:0/18:0) + Pyrophosphate; catalyst: Phosphatidate cytidylyltransferase 2 (Cds2); EC 2.7.7.41
6. CDP-DG(16:0/18:0) + Glycerol 3-phosphate => Cytidine monophosphate + PGP(16:0/18:0); catalyst: CDP-diacylglycerol--glycerol-3-phosphate 3-phosphatidyltransferase, mitochondrial (Pgs1); EC 2.7.8.5
7. Water + PGP(16:0/18:0) => PG(16:0/18:0) + Phosphate; catalyst: Phosphatidylglycerophosphatase and protein-tyrosine phosphatase 1 (Ptpmt1)
8. PG(16:0/18:0) + CDP-DG(18:0/18:0) => Cytidine monophosphate + CL(16:0/18:0/18:0/18:0); catalyst: Cardiolipin synthase (CMP-forming) (Crls1)

Linked pathways:
Glycolysis via Dihydroxyacetone phosphate

Proteins:
Glycerol-3-phosphate acyltransferase 1, mitochondrial (Gpam, Q61586); Phosphatidylglycerophosphatase and protein-tyrosine phosphatase 1 (Ptpmt1, Q66GT5); CDP-diacylglycerol--glycerol-3-phosphate 3-phosphatidyltransferase, mitochondrial (Pgs1, Q8BHF7); Phosphatidate cytidylyltransferase 2 (Cds2, Q99L43); 1-acyl-sn-glycerol-3-phosphate acyltransferase epsilon (Agpat5, Q9D1E8); Cardiolipin synthase (CMP-forming) (Crls1, Q80ZM8); Glycerol-3-phosphate dehydrogenase [NAD(+)], cytoplasmic (Gpd1, P13707)

Metabolites:
CDP-DG(16:0/18:0); CDP-DG(18:0/18:0); CL(16:0/18:0/18:0/18:0); Coenzyme A; Cytidine monophosphate; Cytidine triphosphate; Dihydroxyacetone phosphate; Glycerol 3-phosphate; Hydrogen Ion; LPA(16:0/0:0); NAD; NADH; PA(16:0/18:0); PG(16:0/18:0); PGP(16:0/18:0); Palmityl-CoA; Phosphate; Pyrophosphate; Stearoyl-CoA; Water

References:
PMID 22409430